Biosynthesis of vancomycin group antibiotics in Lactobacillus rhamnosus (strain ATCC 53103 / GG)
Subsystem of Path2Models BMID000000142530, a genome-scale metabolic model of Lactobacillus rhamnosus (strain ATCC 53103 / GG). It holds 1 reaction and 3 genes.
The model assigns no subsystems; reactions are grouped by the KEGG pathway of their KEGG reaction, so a group may be only a fragment of its pathway. Arrows are two-way because the pipeline did not curate directions.

1. dTDPglucose 4,6-hydro-lyase (MNXR5009_i), EC 4.2.1.46
   H2O + dTDP-4-dehydro-6-deoxy-alpha-D-glucose <=> dTDP-alpha-D-glucose  (intracellular)
   Genes: LRHM_1920 or MetaCyc_GCGS_1975_MONOMER or MetaCyc_GCGS_2014_MONOMER
   KEGG R06513